1950268.0 (lanl/friendlyNets): Amino sugar and nucleotide sugar metabolism
Organism: Caryophanales bacterium UBA3789
8 reactions and 5 genes.
The model file names no subsystems; reactions are grouped by the subsystem or pathway that their identifiers have in BiGG, VMH, KEGG or MetaCyc, so a group may be only a fragment of its pathway.

1. N-Acetyl-D-glucosamine-6-phosphate amidohydrolase, EC 3.5.1.25
   N-Acetyl-D-glucosamine 6-phosphate + H2O <-> D-Glucosamine phosphate + Acetate  (cytosol)
   Genes: MCI7213780.1

2. D-glucosamine-6-phosphate aminohydrolase (ketol isomerizing), EC 3.5.99.6
   H2O + D-Glucosamine phosphate -> NH3 + D-fructose-6-phosphate  (cytosol)
   Genes: MCI7212978.1

3. D-Glucosamine 1-phosphate 1,6-phosphomutase, EC 5.4.2.10
   D-Glucosamine1-phosphate <-> D-Glucosamine phosphate  (cytosol)
   Genes: MCI7213201.1

4. Acetyl-CoA:D-glucosamine-1-phosphate N-acetyltransferase, EC 2.3.1.157
   D-Glucosamine1-phosphate + Acetyl-CoA -> N-Acetyl-D-glucosamine1-phosphate + CoA + H+  (cytosol)
   Genes: (MCI7213202.1 or MCI7213502.1) and MCI7213502.1

5. UTP:N-acetyl-alpha-D-glucosamine-1-phosphate uridylyltransferase, EC 2.7.7.23
   UTP + N-Acetyl-D-glucosamine1-phosphate -> UDP-N-acetylglucosamine + PPi  (cytosol)
   Genes: (MCI7213202.1 or MCI7213502.1) and MCI7213502.1

6. Phosphoenolpyruvate:UDP-N-acetyl-D-glucosamine 1-carboxyvinyl-transferase, EC 2.5.1.7
   UDP-N-acetylglucosamine + Phosphoenolpyruvate -> Phosphate + UDP-N-acetylglucosamine enolpyruvate  (cytosol)

7. UDP-N-acetylmuramate:NADP+ oxidoreductase, EC 1.1.1.158, 1.3.1.98
   UDP-N-acetylglucosamine enolpyruvate + NADPH + H+ -> UDP-MurNAc + NADP  (cytosol)

8. N-Acetyl-D-glucosamine 1-phosphate 1,6-phosphomutase, EC 5.4.2.3
   N-Acetyl-D-glucosamine 6-phosphate -> N-Acetyl-D-glucosamine1-phosphate  (cytosol)